One subsystem of EMBL GEMs Enterobacter cloacae subsp cloacae ATCC 13047, a genome-scale metabolic model of Enterobacter cloacae subsp cloacae ATCC 13047: 4 reactions and 5 genes.
The model file names no subsystems; reactions are grouped by the subsystem or pathway that their identifiers have in BiGG, VMH, KEGG or MetaCyc, so a group may be only a fragment of its pathway.

reaction | equation | compartment | EC | gene rule | PMID
Fatty acid oxidation (tetradecanoate) | ATP + 7 CoA + 6 FAD + 6 H2O + 6 NAD+ + Tetradecanoate (n-C14:0) → 7 Acetyl-CoA + AMP + 6 FADH2 + 6 H+ + 6 NADH + Diphosphate | cytosol | - | YP_003611563.1 and YP_003612007.1 and YP_003615422.1 and YP_003615423.1 | -
Fatty acid oxidation (n-C16:0) | ATP + 8 CoA + 7 FAD + 7 H2O + Hexadecanoate (n-C16:0) + 7 NAD+ → 8 Acetyl-CoA + AMP + 7 FADH2 + 7 H+ + 7 NADH + Diphosphate | cytosol | - | YP_003611563.1 and YP_003612007.1 and YP_003615422.1 and YP_003615423.1 | -
Fatty acid oxidation (octadecanoate) | ATP + 9 CoA + 8 FAD + 8 H2O + 8 NAD+ + Octadecanoate (n-C18:0) → 9 Acetyl-CoA + AMP + 8 FADH2 + 8 H+ + 8 NADH + Diphosphate | cytosol | - | YP_003611563.1 and YP_003612007.1 and YP_003615422.1 and YP_003615423.1 | -
Malonyl-CoA Decarboxylase cytoplasmic | H+ + Malonyl-CoA → Acetyl-CoA + CO2 | cytosol | 4.1.1.9 | YP_003613800.1 | -

Genes: YP_003611563.1, YP_003612007.1, YP_003615422.1, YP_003615423.1, YP_003613800.1

Subsystem: Fatty Acid Metabolism